One subsystem of Path2Models BMID000000141348, a genome-scale metabolic model of Stenotrophomonas maltophilia (strain K279a): 6 reactions and 8 genes.
The model assigns no subsystems; reactions are grouped by the KEGG pathway of their KEGG reaction, so a group may be only a fragment of its pathway. Arrows are two-way because the pipeline did not curate directions.

reaction | equation | compartment | EC | gene rule | PMID
L-Phenylalanine:2-oxoglutarate aminotransferase | 2-oxoglutarate + L-phenylalanine <-> keto-phenylpyruvate + L-glutamate | intracellular | 2.6.1.1, 2.6.1.24, 2.6.1.42, 2.6.1.5, 2.6.1.57, 2.6.1.58, 2.6.1.60, 2.6.1.7, 2.6.1.9 | Smlt0048 or Smlt2164 or Smlt3143 or MetaCyc_GJE8_45_MONOMER | -
L-phenylalanine:pyruvate aminotransferase | pyruvate + L-phenylalanine <-> keto-phenylpyruvate + L-alanine zwitterion | intracellular | 2.6.1.58 | Smlt0048 or Smlt2164 or Smlt3143 | -
pseudotropine:NADP+ 3-oxidoreductase | H(+) + tropiniumone + NADPH <-> pseudotropinium + NADP(+) | intracellular | 1.1.1.206, 1.1.1.236 | Smlt4188 or MetaCyc_GJE8_4051_MONOMER | -
L-lysine carboxy-lyase (cadaverine-forming) | H(+) + L-lysinium(1+) <-> CO(2) + cadaverine | intracellular | 4.1.1.18 | MetaCyc_GJE8_1574_MONOMER or MetaCyc_GJE8_1957_MONOMER | -
L-Lysine:NAD+ 6-oxidoreductase (deaminating) | H2O + L-lysinium(1+) + NAD(+) <-> H(+) + NADH(2-) + NH4(+) + allysine zwitterion | intracellular | 1.4.1.18 | - | -
(S)-2-Amino-6-oxohexanoate hydro-lyase (spontaneous) | H(+) + H2O + L-1-piperideine-6-carboxylate <-> allysine zwitterion | intracellular | 1.4.1.18 | - | -

Genes: Smlt0048, Smlt2164, Smlt3143, MetaCyc_GJE8_45_MONOMER, Smlt4188, MetaCyc_GJE8_4051_MONOMER, MetaCyc_GJE8_1574_MONOMER, MetaCyc_GJE8_1957_MONOMER

Subsystem: Tropane, piperidine and pyridine alkaloid biosynthesis